Rectum.out.p_ctg.gfa.seq.fa.len.circular.fa.143 (ParkinsonLab/ChickenGIT_modeling): 4-nitrophenol degradation I
Organism: an organism or community that the file does not name
4 reactions and 1 gene.

1. 4-Hydroxymuconic-semialdehyde:NAD+ oxidoreductase (rxn03551_c0), EC 1.2.1.61
   H2O + NAD + 4-Hydroxymuconic semialdehyde => 2 H+ + NADH + Maleylacetate  (cytosol)
   Genes: Rectum_out_p_ctg_gfa_seq_fa_len_circular_806225_804798

2. 3-oxoadipate:NAD+ oxidoreductase (rxn02141_c0), EC 1.3.1.32
   H+ + NADH + Maleylacetate => NAD + 3-Oxoadipate  (cytosol)
   Genes: Rectum_out_p_ctg_gfa_seq_fa_len_circular_806225_804798

3. 3-oxoadipate:NADP+ oxidoreductase (rxn02142_c0), EC 1.3.1.32
   H+ + NADPH + Maleylacetate => NADP + 3-Oxoadipate  (cytosol)
   Genes: Rectum_out_p_ctg_gfa_seq_fa_len_circular_806225_804798

4. maleylacetate reductase (rxn16086_c0), EC 1.3.1.32
   H+ + NADH + 5-Methylmaleylacetate => NAD + 2-Methyl-3-oxoadipate  (cytosol)
   Genes: Rectum_out_p_ctg_gfa_seq_fa_len_circular_806225_804798